Carnitine shuttle (endoplasmic reticular) in Homo sapiens (part 1 of 2)
Subsystem of ecModel_batch (SysBioChalmers/EnzymeConstrained_humanModels), a genome-scale metabolic model of Homo sapiens. It holds 311 reactions and 7 genes.

1. HMR_2778
   L-carnitine [cytosol] + O-acetylcarnitine [endoplasmic reticulum] -> L-carnitine [endoplasmic reticulum] + O-acetylcarnitine [cytosol]
   Genes: SLC22A5

2. HMR_2825
   L-carnitine [endoplasmic reticulum] + L-oleoylcarnitine [cytosol] -> L-carnitine [cytosol] + L-oleoylcarnitine [endoplasmic reticulum]
   Genes: SLC22A5

3. HMR_2783
   L-carnitine [cytosol] + malonyl-carnitin [endoplasmic reticulum] -> L-carnitine [endoplasmic reticulum] + malonyl-carnitin [cytosol]
   Genes: SLC25A20 or SLC25A29

4. HMR_2829
   (9E)-octadecenoylcarnitine [cytosol] + L-carnitine [endoplasmic reticulum] -> (9E)-octadecenoylcarnitine [endoplasmic reticulum] + L-carnitine [cytosol]
   Genes: SLC22A5

5. (No1) (HMR_2830No1)
   (9E)-octadecenoylcarnitine [endoplasmic reticulum] + CoA [endoplasmic reticulum] + 7.215e-06 prot_P43155 [extracellular] -> (9E)-octadecenoyl-CoA [endoplasmic reticulum] + L-carnitine [endoplasmic reticulum]
   Genes: CRAT

6. HMR_2833
   (6Z,9Z)-octadecadienoylcarnitine [cytosol] + L-carnitine [endoplasmic reticulum] -> (6Z,9Z)-octadecadienoylcarnitine [endoplasmic reticulum] + L-carnitine [cytosol]
   Genes: SLC22A5

7. (No1) (HMR_2834No1)
   (6Z,9Z)-octadecadienoylcarnitine [endoplasmic reticulum] + CoA [endoplasmic reticulum] + 7.215e-06 prot_P43155 [extracellular] -> (6Z,9Z)-octadecadienoyl-CoA [endoplasmic reticulum] + L-carnitine [endoplasmic reticulum]
   Genes: CRAT

8. HMR_2845
   (8Z,11Z)-eicosadienoylcarnitine [cytosol] + L-carnitine [endoplasmic reticulum] -> (8Z,11Z)-eicosadienoylcarnitine [endoplasmic reticulum] + L-carnitine [cytosol]
   Genes: SLC22A5

9. (reversible) (HMR_2845_REV)
   (8Z,11Z)-eicosadienoylcarnitine [endoplasmic reticulum] + L-carnitine [cytosol] -> (8Z,11Z)-eicosadienoylcarnitine [cytosol] + L-carnitine [endoplasmic reticulum]
   Genes: SLC22A5

10. HMR_2847
   (5Z,8Z,11Z)-eicosatrienoylcarnitine [cytosol] + L-carnitine [endoplasmic reticulum] -> (5Z,8Z,11Z)-eicosatrienoylcarnitine [endoplasmic reticulum] + L-carnitine [cytosol]
   Genes: SLC22A5

11. (reversible) (HMR_2847_REV)
   (5Z,8Z,11Z)-eicosatrienoylcarnitine [endoplasmic reticulum] + L-carnitine [cytosol] -> (5Z,8Z,11Z)-eicosatrienoylcarnitine [cytosol] + L-carnitine [endoplasmic reticulum]
   Genes: SLC22A5

12. HMR 2861 (HMR_2861)
   (6Z,9Z,12Z,15Z)-octadecatetraenoylcarnitine [cytosol] + L-carnitine [endoplasmic reticulum] -> (6Z,9Z,12Z,15Z)-octadecatetraenoylcarnitine [endoplasmic reticulum] + L-carnitine [cytosol]
   Genes: SLC22A5

13. (reversible) (HMR_2861_REV)
   (6Z,9Z,12Z,15Z)-octadecatetraenoylcarnitine [endoplasmic reticulum] + L-carnitine [cytosol] -> (6Z,9Z,12Z,15Z)-octadecatetraenoylcarnitine [cytosol] + L-carnitine [endoplasmic reticulum]
   Genes: SLC22A5

14. HMR_2863
   (8Z,11Z,14Z,17Z)-eicosatetraenoylcarnitine [cytosol] + L-carnitine [endoplasmic reticulum] -> (8Z,11Z,14Z,17Z)-eicosatetraenoylcarnitine [endoplasmic reticulum] + L-carnitine [cytosol]
   Genes: SLC22A5

15. (reversible) (HMR_2863_REV)
   (8Z,11Z,14Z,17Z)-eicosatetraenoylcarnitine [endoplasmic reticulum] + L-carnitine [cytosol] -> (8Z,11Z,14Z,17Z)-eicosatetraenoylcarnitine [cytosol] + L-carnitine [endoplasmic reticulum]
   Genes: SLC22A5

16. HMR 2865 (HMR_2865)
   (5Z,8Z,11Z,14Z,17Z)-eicosapentaenoylcarnitine [cytosol] + L-carnitine [endoplasmic reticulum] -> (5Z,8Z,11Z,14Z,17Z)-eicosapentaenoylcarnitine [endoplasmic reticulum] + L-carnitine [cytosol]
   Genes: SLC22A5

17. (reversible) (HMR_2865_REV)
   (5Z,8Z,11Z,14Z,17Z)-eicosapentaenoylcarnitine [endoplasmic reticulum] + L-carnitine [cytosol] -> (5Z,8Z,11Z,14Z,17Z)-eicosapentaenoylcarnitine [cytosol] + L-carnitine [endoplasmic reticulum]
   Genes: SLC22A5

18. HMR_2867
   (7Z,10Z,13Z,16Z,19Z)-docosapentaenoylcarnitine [cytosol] + L-carnitine [endoplasmic reticulum] -> (7Z,10Z,13Z,16Z,19Z)-docosapentaenoylcarnitine [endoplasmic reticulum] + L-carnitine [cytosol]
   Genes: SLC22A5

19. (reversible) (HMR_2867_REV)
   (7Z,10Z,13Z,16Z,19Z)-docosapentaenoylcarnitine [endoplasmic reticulum] + L-carnitine [cytosol] -> (7Z,10Z,13Z,16Z,19Z)-docosapentaenoylcarnitine [cytosol] + L-carnitine [endoplasmic reticulum]
   Genes: SLC22A5

20. HMR_2871
   (11Z,14Z,17Z)-eicosatrienoylcarnitine [cytosol] + L-carnitine [endoplasmic reticulum] -> (11Z,14Z,17Z)-eicosatrienoylcarnitine [endoplasmic reticulum] + L-carnitine [cytosol]
   Genes: SLC22A5

21. (reversible) (HMR_2871_REV)
   (11Z,14Z,17Z)-eicosatrienoylcarnitine [endoplasmic reticulum] + L-carnitine [cytosol] -> (11Z,14Z,17Z)-eicosatrienoylcarnitine [cytosol] + L-carnitine [endoplasmic reticulum]
   Genes: SLC22A5

22. HMR_2873
   13,16,19-docosatrienoylcarnitine [cytosol] + L-carnitine [endoplasmic reticulum] -> 13,16,19-docosatrienoylcarnitine [endoplasmic reticulum] + L-carnitine [cytosol]
   Genes: SLC22A5

23. (reversible) (HMR_2873_REV)
   13,16,19-docosatrienoylcarnitine [endoplasmic reticulum] + L-carnitine [cytosol] -> 13,16,19-docosatrienoylcarnitine [cytosol] + L-carnitine [endoplasmic reticulum]
   Genes: SLC22A5

24. HMR_2875
   10,13,16,19-docosatetraenoylcarnitine [cytosol] + L-carnitine [endoplasmic reticulum] -> 10,13,16,19-docosatetraenoylcarnitine [endoplasmic reticulum] + L-carnitine [cytosol]
   Genes: SLC22A5

25. (reversible) (HMR_2875_REV)
   10,13,16,19-docosatetraenoylcarnitine [endoplasmic reticulum] + L-carnitine [cytosol] -> 10,13,16,19-docosatetraenoylcarnitine [cytosol] + L-carnitine [endoplasmic reticulum]
   Genes: SLC22A5

26. HMR_2878
   12,15,18,21-tetracosatetraenoylcarnitine [cytosol] + L-carnitine [endoplasmic reticulum] -> 12,15,18,21-tetracosatetraenoylcarnitine [endoplasmic reticulum] + L-carnitine [cytosol]
   Genes: SLC22A5

27. (reversible) (HMR_2878_REV)
   12,15,18,21-tetracosatetraenoylcarnitine [endoplasmic reticulum] + L-carnitine [cytosol] -> 12,15,18,21-tetracosatetraenoylcarnitine [cytosol] + L-carnitine [endoplasmic reticulum]
   Genes: SLC22A5

28. HMR_2898
   (4Z,7Z,10Z,13Z,16Z)-docosapentaenoylcarnitine [cytosol] + L-carnitine [endoplasmic reticulum] -> (4Z,7Z,10Z,13Z,16Z)-docosapentaenoylcarnitine [endoplasmic reticulum] + L-carnitine [cytosol]
   Genes: SLC22A5

29. (reversible) (HMR_2898_REV)
   (4Z,7Z,10Z,13Z,16Z)-docosapentaenoylcarnitine [endoplasmic reticulum] + L-carnitine [cytosol] -> (4Z,7Z,10Z,13Z,16Z)-docosapentaenoylcarnitine [cytosol] + L-carnitine [endoplasmic reticulum]
   Genes: SLC22A5

30. HMR_2902
   (13Z,16Z)-docosadienoylcarnitine [cytosol] + L-carnitine [endoplasmic reticulum] -> (13Z,16Z)-docosadienoylcarnitine [endoplasmic reticulum] + L-carnitine [cytosol]
   Genes: SLC22A5

31. (reversible) (HMR_2902_REV)
   (13Z,16Z)-docosadienoylcarnitine [endoplasmic reticulum] + L-carnitine [cytosol] -> (13Z,16Z)-docosadienoylcarnitine [cytosol] + L-carnitine [endoplasmic reticulum]
   Genes: SLC22A5

32. HMR_2904
   10,13,16-docosatrienoylcarnitine [cytosol] + L-carnitine [endoplasmic reticulum] -> 10,13,16-docosatrienoylcarnitine [endoplasmic reticulum] + L-carnitine [cytosol]
   Genes: SLC22A5

33. (reversible) (HMR_2904_REV)
   10,13,16-docosatrienoylcarnitine [endoplasmic reticulum] + L-carnitine [cytosol] -> 10,13,16-docosatrienoylcarnitine [cytosol] + L-carnitine [endoplasmic reticulum]
   Genes: SLC22A5

34. HMR_2913
   (15Z)-tetracosenoylcarnitine [cytosol] + L-carnitine [endoplasmic reticulum] -> (15Z)-tetracosenoylcarnitine [endoplasmic reticulum] + L-carnitine [cytosol]
   Genes: SLC22A5

35. (reversible) (HMR_2913_REV)
   (15Z)-tetracosenoylcarnitine [endoplasmic reticulum] + L-carnitine [cytosol] -> (15Z)-tetracosenoylcarnitine [cytosol] + L-carnitine [endoplasmic reticulum]
   Genes: SLC22A5

36. (reversible) (arm) (arm_HMR_2912_REV)
   (15Z)-tetracosenoylcarnitine + CoA -> pmet_HMR_2912_REV  (cytosol)
   Genes: CPT1A or CPT1C or CPT1B

37. (reversible) (No1) (HMR_2912_REVNo1)
   0.0057438 prot_P50416 [extracellular] + pmet_HMR_2912_REV [cytosol] -> (15Z)-tetracosenoyl-CoA [cytosol] + L-carnitine [cytosol]
   Genes: CPT1A

38. (arm) (arm_HMR_2912)
   (15Z)-tetracosenoyl-CoA + L-carnitine -> pmet_HMR_2912  (cytosol)
   Genes: CPT1A or CPT1C or CPT1B

39. (No1) (HMR_2912No1)
   0.0057438 prot_P50416 [extracellular] + pmet_HMR_2912 [cytosol] -> (15Z)-tetracosenoylcarnitine [cytosol] + CoA [cytosol]
   Genes: CPT1A

40. (No2) (HMR_2912No2)
   0.0057438 prot_Q8TCG5 [extracellular] + pmet_HMR_2912 [cytosol] -> (15Z)-tetracosenoylcarnitine [cytosol] + CoA [cytosol]
   Genes: CPT1C

41. (No3) (HMR_2912No3)
   0.0057438 prot_Q92523 [extracellular] + pmet_HMR_2912 [cytosol] -> (15Z)-tetracosenoylcarnitine [cytosol] + CoA [cytosol]
   Genes: CPT1B

42. HMR_2787
   dodecanoylcarnitine [endoplasmic reticulum] + L-carnitine [cytosol] -> dodecanoylcarnitine [cytosol] + L-carnitine [endoplasmic reticulum]
   Genes: SLC22A5

43. (reversible) (HMR_2787_REV)
   dodecanoylcarnitine [cytosol] + L-carnitine [endoplasmic reticulum] -> dodecanoylcarnitine [endoplasmic reticulum] + L-carnitine [cytosol]
   Genes: SLC22A5

44. (No1) (HMR_2788No1)
   CoA [endoplasmic reticulum] + dodecanoylcarnitine [endoplasmic reticulum] + 7.215e-06 prot_P43155 [extracellular] -> lauroyl-CoA [endoplasmic reticulum] + L-carnitine [endoplasmic reticulum]
   Genes: CRAT

45. (reversible) (No1) (HMR_2788_REVNo1)
   lauroyl-CoA [endoplasmic reticulum] + L-carnitine [endoplasmic reticulum] + 7.215e-06 prot_P43155 [extracellular] -> CoA [endoplasmic reticulum] + dodecanoylcarnitine [endoplasmic reticulum]
   Genes: CRAT

46. HMR_2922
   (9Z,12Z,15Z,18Z,21Z)-tetracosapentaenoylcarnitine [cytosol] + L-carnitine [endoplasmic reticulum] -> (9Z,12Z,15Z,18Z,21Z)-tetracosapentaenoylcarnitine [endoplasmic reticulum] + L-carnitine [cytosol]
   Genes: SLC22A5

47. (reversible) (HMR_2922_REV)
   (9Z,12Z,15Z,18Z,21Z)-tetracosapentaenoylcarnitine [endoplasmic reticulum] + L-carnitine [cytosol] -> (9Z,12Z,15Z,18Z,21Z)-tetracosapentaenoylcarnitine [cytosol] + L-carnitine [endoplasmic reticulum]
   Genes: SLC22A5

48. (reversible) (arm) (arm_HMR_2921_REV)
   (9Z,12Z,15Z,18Z,21Z)-tetracosapentaenoylcarnitine + CoA -> pmet_HMR_2921_REV  (cytosol)
   Genes: CPT1A or CPT1C or CPT1B

49. (reversible) (No1) (HMR_2921_REVNo1)
   0.0057438 prot_P50416 [extracellular] + pmet_HMR_2921_REV [cytosol] -> (9Z,12Z,15Z,18Z,21Z)-tetracosapentaenoyl-CoA [cytosol] + L-carnitine [cytosol]
   Genes: CPT1A

50. (arm) (arm_HMR_2921)
   (9Z,12Z,15Z,18Z,21Z)-tetracosapentaenoyl-CoA + L-carnitine -> pmet_HMR_2921  (cytosol)
   Genes: CPT1A or CPT1C or CPT1B

51. (No1) (HMR_2921No1)
   0.0057438 prot_P50416 [extracellular] + pmet_HMR_2921 [cytosol] -> (9Z,12Z,15Z,18Z,21Z)-tetracosapentaenoylcarnitine [cytosol] + CoA [cytosol]
   Genes: CPT1A

52. (No2) (HMR_2921No2)
   0.0057438 prot_Q8TCG5 [extracellular] + pmet_HMR_2921 [cytosol] -> (9Z,12Z,15Z,18Z,21Z)-tetracosapentaenoylcarnitine [cytosol] + CoA [cytosol]
   Genes: CPT1C

53. (No3) (HMR_2921No3)
   0.0057438 prot_Q92523 [extracellular] + pmet_HMR_2921 [cytosol] -> (9Z,12Z,15Z,18Z,21Z)-tetracosapentaenoylcarnitine [cytosol] + CoA [cytosol]
   Genes: CPT1B

54. HMR_2789
   L-carnitine [cytosol] + tridecanoylcarnitine [endoplasmic reticulum] -> L-carnitine [endoplasmic reticulum] + tridecanoylcarnitine [cytosol]
   Genes: SLC22A5

55. HMR_2925
   (9Z,12Z,15Z,18Z)-tetracosatetraenoylcarnitine [cytosol] + L-carnitine [endoplasmic reticulum] -> (9Z,12Z,15Z,18Z)-tetracosatetraenoylcarnitine [endoplasmic reticulum] + L-carnitine [cytosol]
   Genes: SLC22A5

56. (reversible) (HMR_2925_REV)
   (9Z,12Z,15Z,18Z)-tetracosatetraenoylcarnitine [endoplasmic reticulum] + L-carnitine [cytosol] -> (9Z,12Z,15Z,18Z)-tetracosatetraenoylcarnitine [cytosol] + L-carnitine [endoplasmic reticulum]
   Genes: SLC22A5

57. (reversible) (arm) (arm_HMR_2924_REV)
   (9Z,12Z,15Z,18Z)-tetracosatetraenoylcarnitine + CoA -> pmet_HMR_2924_REV  (cytosol)
   Genes: CPT1A or CPT1C or CPT1B

58. (reversible) (No1) (HMR_2924_REVNo1)
   0.0057438 prot_P50416 [extracellular] + pmet_HMR_2924_REV [cytosol] -> (9Z,12Z,15Z,18Z)-tetracosatetraenoyl-CoA [cytosol] + L-carnitine [cytosol]
   Genes: CPT1A

59. (arm) (arm_HMR_2924)
   (9Z,12Z,15Z,18Z)-tetracosatetraenoyl-CoA + L-carnitine -> pmet_HMR_2924  (cytosol)
   Genes: CPT1A or CPT1C or CPT1B

60. (No1) (HMR_2924No1)
   0.0057438 prot_P50416 [extracellular] + pmet_HMR_2924 [cytosol] -> (9Z,12Z,15Z,18Z)-tetracosatetraenoylcarnitine [cytosol] + CoA [cytosol]
   Genes: CPT1A

61. (No2) (HMR_2924No2)
   0.0057438 prot_Q8TCG5 [extracellular] + pmet_HMR_2924 [cytosol] -> (9Z,12Z,15Z,18Z)-tetracosatetraenoylcarnitine [cytosol] + CoA [cytosol]
   Genes: CPT1C

62. (No3) (HMR_2924No3)
   0.0057438 prot_Q92523 [extracellular] + pmet_HMR_2924 [cytosol] -> (9Z,12Z,15Z,18Z)-tetracosatetraenoylcarnitine [cytosol] + CoA [cytosol]
   Genes: CPT1B

63. HMR_2791
   L-carnitine [cytosol] + tetradecanoylcarnitine [endoplasmic reticulum] -> L-carnitine [endoplasmic reticulum] + tetradecanoylcarnitine [cytosol]
   Genes: SLC22A5

64. HMR_2928
   (6Z,9Z,12Z,15Z,18Z)-tetracosapentaenoylcarnitine [cytosol] + L-carnitine [endoplasmic reticulum] -> (6Z,9Z,12Z,15Z,18Z)-tetracosapentaenoylcarnitine [endoplasmic reticulum] + L-carnitine [cytosol]
   Genes: SLC22A5

65. (reversible) (HMR_2928_REV)
   (6Z,9Z,12Z,15Z,18Z)-tetracosapentaenoylcarnitine [endoplasmic reticulum] + L-carnitine [cytosol] -> (6Z,9Z,12Z,15Z,18Z)-tetracosapentaenoylcarnitine [cytosol] + L-carnitine [endoplasmic reticulum]
   Genes: SLC22A5

66. (reversible) (arm) (arm_HMR_2927_REV)
   (6Z,9Z,12Z,15Z,18Z)-tetracosapentaenoylcarnitine + CoA -> pmet_HMR_2927_REV  (cytosol)
   Genes: CPT1A or CPT1C or CPT1B

67. (reversible) (No1) (HMR_2927_REVNo1)
   0.0057438 prot_P50416 [extracellular] + pmet_HMR_2927_REV [cytosol] -> (6Z,9Z,12Z,15Z,18Z)-tetracosapentaenoyl-CoA [cytosol] + L-carnitine [cytosol]
   Genes: CPT1A

68. (arm) (arm_HMR_2927)
   (6Z,9Z,12Z,15Z,18Z)-tetracosapentaenoyl-CoA + L-carnitine -> pmet_HMR_2927  (cytosol)
   Genes: CPT1A or CPT1C or CPT1B

69. (No1) (HMR_2927No1)
   0.0057438 prot_P50416 [extracellular] + pmet_HMR_2927 [cytosol] -> (6Z,9Z,12Z,15Z,18Z)-tetracosapentaenoylcarnitine [cytosol] + CoA [cytosol]
   Genes: CPT1A

70. (No2) (HMR_2927No2)
   0.0057438 prot_Q8TCG5 [extracellular] + pmet_HMR_2927 [cytosol] -> (6Z,9Z,12Z,15Z,18Z)-tetracosapentaenoylcarnitine [cytosol] + CoA [cytosol]
   Genes: CPT1C

71. (No3) (HMR_2927No3)
   0.0057438 prot_Q92523 [extracellular] + pmet_HMR_2927 [cytosol] -> (6Z,9Z,12Z,15Z,18Z)-tetracosapentaenoylcarnitine [cytosol] + CoA [cytosol]
   Genes: CPT1B

72. HMR_2793
   L-carnitine [cytosol] + tetradecenoylcarnitine(5) [endoplasmic reticulum] -> L-carnitine [endoplasmic reticulum] + tetradecenoylcarnitine(5) [cytosol]
   Genes: SLC22A5

73. HMR_2931
   (6Z,9Z,12Z,15Z,18Z,21Z)-tetracosahexaenoylcarnitine [cytosol] + L-carnitine [endoplasmic reticulum] -> (6Z,9Z,12Z,15Z,18Z,21Z)-tetracosahexaenoylcarnitine [endoplasmic reticulum] + L-carnitine [cytosol]
   Genes: SLC22A5

74. (reversible) (HMR_2931_REV)
   (6Z,9Z,12Z,15Z,18Z,21Z)-tetracosahexaenoylcarnitine [endoplasmic reticulum] + L-carnitine [cytosol] -> (6Z,9Z,12Z,15Z,18Z,21Z)-tetracosahexaenoylcarnitine [cytosol] + L-carnitine [endoplasmic reticulum]
   Genes: SLC22A5

75. (reversible) (arm) (arm_HMR_2930_REV)
   (6Z,9Z,12Z,15Z,18Z,21Z)-tetracosahexaenoylcarnitine + CoA -> pmet_HMR_2930_REV  (cytosol)
   Genes: CPT1A or CPT1C or CPT1B

76. (reversible) (No1) (HMR_2930_REVNo1)
   0.0057438 prot_P50416 [extracellular] + pmet_HMR_2930_REV [cytosol] -> (6Z,9Z,12Z,15Z,18Z,21Z)-tetracosahexaenoyl-CoA [cytosol] + L-carnitine [cytosol]
   Genes: CPT1A

77. (arm) (arm_HMR_2930)
   (6Z,9Z,12Z,15Z,18Z,21Z)-tetracosahexaenoyl-CoA + L-carnitine -> pmet_HMR_2930  (cytosol)
   Genes: CPT1A or CPT1C or CPT1B

78. (No1) (HMR_2930No1)
   0.0057438 prot_P50416 [extracellular] + pmet_HMR_2930 [cytosol] -> (6Z,9Z,12Z,15Z,18Z,21Z)-tetracosahexaenoylcarnitine [cytosol] + CoA [cytosol]
   Genes: CPT1A

79. (No2) (HMR_2930No2)
   0.0057438 prot_Q8TCG5 [extracellular] + pmet_HMR_2930 [cytosol] -> (6Z,9Z,12Z,15Z,18Z,21Z)-tetracosahexaenoylcarnitine [cytosol] + CoA [cytosol]
   Genes: CPT1C

80. (No3) (HMR_2930No3)
   0.0057438 prot_Q92523 [extracellular] + pmet_HMR_2930 [cytosol] -> (6Z,9Z,12Z,15Z,18Z,21Z)-tetracosahexaenoylcarnitine [cytosol] + CoA [cytosol]
   Genes: CPT1B

81. HMR_2795
   L-carnitine [cytosol] + tetradecenoylcarnitine(7) [endoplasmic reticulum] -> L-carnitine [endoplasmic reticulum] + tetradecenoylcarnitine(7) [cytosol]
   Genes: SLC22A5

82. (reversible) (HMR_2778_REV)
   L-carnitine [endoplasmic reticulum] + O-acetylcarnitine [cytosol] -> L-carnitine [cytosol] + O-acetylcarnitine [endoplasmic reticulum]
   Genes: SLC22A5

83. HMR_2797
   L-carnitine [cytosol] + tetradecenoylcarnitine(9) [endoplasmic reticulum] -> L-carnitine [endoplasmic reticulum] + tetradecenoylcarnitine(9) [cytosol]
   Genes: SLC22A5

84. (reversible) (HMR_2783_REV)
   L-carnitine [endoplasmic reticulum] + malonyl-carnitin [cytosol] -> L-carnitine [cytosol] + malonyl-carnitin [endoplasmic reticulum]
   Genes: SLC25A20 or SLC25A29

85. HMR_2799
   L-carnitine [cytosol] + pentadecanoylcarnitine [endoplasmic reticulum] -> L-carnitine [endoplasmic reticulum] + pentadecanoylcarnitine [cytosol]
   Genes: SLC22A5

86. (reversible) (HMR_2789_REV)
   L-carnitine [endoplasmic reticulum] + tridecanoylcarnitine [cytosol] -> L-carnitine [cytosol] + tridecanoylcarnitine [endoplasmic reticulum]
   Genes: SLC22A5

87. HMR_2801
   L-carnitine [cytosol] + L-palmitoylcarnitine [endoplasmic reticulum] -> L-carnitine [endoplasmic reticulum] + L-palmitoylcarnitine [cytosol]
   Genes: SLC22A5

88. (reversible) (HMR_2791_REV)
   L-carnitine [endoplasmic reticulum] + tetradecanoylcarnitine [cytosol] -> L-carnitine [cytosol] + tetradecanoylcarnitine [endoplasmic reticulum]
   Genes: SLC22A5

89. HMR_2805
   hexadecenoylcarnitine(9) [endoplasmic reticulum] + L-carnitine [cytosol] -> hexadecenoylcarnitine(9) [cytosol] + L-carnitine [endoplasmic reticulum]
   Genes: SLC22A5

90. (reversible) (HMR_2805_REV)
   hexadecenoylcarnitine(9) [cytosol] + L-carnitine [endoplasmic reticulum] -> hexadecenoylcarnitine(9) [endoplasmic reticulum] + L-carnitine [cytosol]
   Genes: SLC22A5

91. (reversible) (No1) (HMR_2806_REVNo1)
   CoA [endoplasmic reticulum] + hexadecenoylcarnitine(9) [endoplasmic reticulum] + 7.215e-06 prot_P43155 [extracellular] -> 7-hexadecenoyl-CoA [endoplasmic reticulum] + L-carnitine [endoplasmic reticulum]
   Genes: CRAT

92. (No1) (HMR_2806No1)
   7-hexadecenoyl-CoA [endoplasmic reticulum] + L-carnitine [endoplasmic reticulum] + 7.215e-06 prot_P43155 [extracellular] -> CoA [endoplasmic reticulum] + hexadecenoylcarnitine(9) [endoplasmic reticulum]
   Genes: CRAT

93. (reversible) (HMR_2793_REV)
   L-carnitine [endoplasmic reticulum] + tetradecenoylcarnitine(5) [cytosol] -> L-carnitine [cytosol] + tetradecenoylcarnitine(5) [endoplasmic reticulum]
   Genes: SLC22A5

94. HMR_2807
   L-carnitine [cytosol] + palmitoleoyl-carnitine [endoplasmic reticulum] -> L-carnitine [endoplasmic reticulum] + palmitoleoyl-carnitine [cytosol]
   Genes: SLC22A5

95. (reversible) (HMR_2795_REV)
   L-carnitine [endoplasmic reticulum] + tetradecenoylcarnitine(7) [cytosol] -> L-carnitine [cytosol] + tetradecenoylcarnitine(7) [endoplasmic reticulum]
   Genes: SLC22A5

96. HMR_2811
   heptadecanoylcarnitine [endoplasmic reticulum] + L-carnitine [cytosol] -> heptadecanoylcarnitine [cytosol] + L-carnitine [endoplasmic reticulum]
   Genes: SLC22A5

97. (reversible) (HMR_2811_REV)
   heptadecanoylcarnitine [cytosol] + L-carnitine [endoplasmic reticulum] -> heptadecanoylcarnitine [endoplasmic reticulum] + L-carnitine [cytosol]
   Genes: SLC22A5

98. (No1) (HMR_2812No1)
   CoA [endoplasmic reticulum] + heptadecanoylcarnitine [endoplasmic reticulum] + 7.215e-06 prot_P43155 [extracellular] -> heptadecanoyl-CoA [endoplasmic reticulum] + L-carnitine [endoplasmic reticulum]
   Genes: CRAT

99. (reversible) (No1) (HMR_2812_REVNo1)
   heptadecanoyl-CoA [endoplasmic reticulum] + L-carnitine [endoplasmic reticulum] + 7.215e-06 prot_P43155 [extracellular] -> CoA [endoplasmic reticulum] + heptadecanoylcarnitine [endoplasmic reticulum]
   Genes: CRAT

100. (reversible) (HMR_2797_REV)
   L-carnitine [endoplasmic reticulum] + tetradecenoylcarnitine(9) [cytosol] -> L-carnitine [cytosol] + tetradecenoylcarnitine(9) [endoplasmic reticulum]
   Genes: SLC22A5

101. HMR_2813
   heptadecenoylcarnitine(7) [endoplasmic reticulum] + L-carnitine [cytosol] -> heptadecenoylcarnitine(7) [cytosol] + L-carnitine [endoplasmic reticulum]
   Genes: SLC22A5

102. (reversible) (HMR_2813_REV)
   heptadecenoylcarnitine(7) [cytosol] + L-carnitine [endoplasmic reticulum] -> heptadecenoylcarnitine(7) [endoplasmic reticulum] + L-carnitine [cytosol]
   Genes: SLC22A5

103. (reversible) (No1) (HMR_2814_REVNo1)
   CoA [endoplasmic reticulum] + heptadecenoylcarnitine(7) [endoplasmic reticulum] + 7.215e-06 prot_P43155 [extracellular] -> (10Z)-heptadecenoyl-CoA [endoplasmic reticulum] + L-carnitine [endoplasmic reticulum]
   Genes: CRAT

104. (No1) (HMR_2814No1)
   (10Z)-heptadecenoyl-CoA [endoplasmic reticulum] + L-carnitine [endoplasmic reticulum] + 7.215e-06 prot_P43155 [extracellular] -> CoA [endoplasmic reticulum] + heptadecenoylcarnitine(7) [endoplasmic reticulum]
   Genes: CRAT

105. (reversible) (HMR_2799_REV)
   L-carnitine [endoplasmic reticulum] + pentadecanoylcarnitine [cytosol] -> L-carnitine [cytosol] + pentadecanoylcarnitine [endoplasmic reticulum]
   Genes: SLC22A5

106. HMR_2815
   heptadecenoylcarnitine(8) [endoplasmic reticulum] + L-carnitine [cytosol] -> heptadecenoylcarnitine(8) [cytosol] + L-carnitine [endoplasmic reticulum]
   Genes: SLC22A5

107. (reversible) (HMR_2815_REV)
   heptadecenoylcarnitine(8) [cytosol] + L-carnitine [endoplasmic reticulum] -> heptadecenoylcarnitine(8) [endoplasmic reticulum] + L-carnitine [cytosol]
   Genes: SLC22A5

108. (reversible) (No1) (HMR_2816_REVNo1)
   CoA [endoplasmic reticulum] + heptadecenoylcarnitine(8) [endoplasmic reticulum] + 7.215e-06 prot_P43155 [extracellular] -> 9-heptadecenoyl-CoA [endoplasmic reticulum] + L-carnitine [endoplasmic reticulum]
   Genes: CRAT

109. (No1) (HMR_2816No1)
   9-heptadecenoyl-CoA [endoplasmic reticulum] + L-carnitine [endoplasmic reticulum] + 7.215e-06 prot_P43155 [extracellular] -> CoA [endoplasmic reticulum] + heptadecenoylcarnitine(8) [endoplasmic reticulum]
   Genes: CRAT

110. (reversible) (HMR_2801_REV)
   L-carnitine [endoplasmic reticulum] + L-palmitoylcarnitine [cytosol] -> L-carnitine [cytosol] + L-palmitoylcarnitine [endoplasmic reticulum]
   Genes: SLC22A5

111. HMR 2817 (HMR_2817)
   L-carnitine [cytosol] + stearoylcarnitine [endoplasmic reticulum] -> L-carnitine [endoplasmic reticulum] + stearoylcarnitine [cytosol]
   Genes: SLC22A5

112. (reversible) (HMR_2807_REV)
   L-carnitine [endoplasmic reticulum] + palmitoleoyl-carnitine [cytosol] -> L-carnitine [cytosol] + palmitoleoyl-carnitine [endoplasmic reticulum]
   Genes: SLC22A5

113. HMR 2821 (HMR_2821)
   L-carnitine [cytosol] + octadecenoylcarnitine(5) [endoplasmic reticulum] -> L-carnitine [endoplasmic reticulum] + octadecenoylcarnitine(5) [cytosol]
   Genes: SLC22A5

114. (reversible) (HMR_2817_REV)
   L-carnitine [endoplasmic reticulum] + stearoylcarnitine [cytosol] -> L-carnitine [cytosol] + stearoylcarnitine [endoplasmic reticulum]
   Genes: SLC22A5

115. HMR_2823
   L-carnitine [cytosol] + octadecenoylcarnitine(7) [endoplasmic reticulum] -> L-carnitine [endoplasmic reticulum] + octadecenoylcarnitine(7) [cytosol]
   Genes: SLC22A5

116. (reversible) (HMR_2821_REV)
   L-carnitine [endoplasmic reticulum] + octadecenoylcarnitine(5) [cytosol] -> L-carnitine [cytosol] + octadecenoylcarnitine(5) [endoplasmic reticulum]
   Genes: SLC22A5

117. HMR_2831
   L-carnitine [cytosol] + octadecenoylcarnitine(11) [endoplasmic reticulum] -> L-carnitine [endoplasmic reticulum] + octadecenoylcarnitine(11) [cytosol]
   Genes: SLC22A5

118. (reversible) (HMR_2823_REV)
   L-carnitine [endoplasmic reticulum] + octadecenoylcarnitine(7) [cytosol] -> L-carnitine [cytosol] + octadecenoylcarnitine(7) [endoplasmic reticulum]
   Genes: SLC22A5

119. HMR_2835
   L-carnitine [cytosol] + nonadecanoylcarnitine [endoplasmic reticulum] -> L-carnitine [endoplasmic reticulum] + nonadecanoylcarnitine [cytosol]
   Genes: SLC22A5

120. (reversible) (HMR_2831_REV)
   L-carnitine [endoplasmic reticulum] + octadecenoylcarnitine(11) [cytosol] -> L-carnitine [cytosol] + octadecenoylcarnitine(11) [endoplasmic reticulum]
   Genes: SLC22A5

121. HMR_2837
   eicosanoylcarnitine [endoplasmic reticulum] + L-carnitine [cytosol] -> eicosanoylcarnitine [cytosol] + L-carnitine [endoplasmic reticulum]
   Genes: SLC22A5

122. (reversible) (HMR_2837_REV)
   eicosanoylcarnitine [cytosol] + L-carnitine [endoplasmic reticulum] -> eicosanoylcarnitine [endoplasmic reticulum] + L-carnitine [cytosol]
   Genes: SLC22A5

123. (No1) (HMR_2838No1)
   CoA [endoplasmic reticulum] + eicosanoylcarnitine [endoplasmic reticulum] + 7.215e-06 prot_P43155 [extracellular] -> eicosanoyl-CoA [endoplasmic reticulum] + L-carnitine [endoplasmic reticulum]
   Genes: CRAT

124. (reversible) (No1) (HMR_2838_REVNo1)
   eicosanoyl-CoA [endoplasmic reticulum] + L-carnitine [endoplasmic reticulum] + 7.215e-06 prot_P43155 [extracellular] -> CoA [endoplasmic reticulum] + eicosanoylcarnitine [endoplasmic reticulum]
   Genes: CRAT

125. (reversible) (HMR_2835_REV)
   L-carnitine [endoplasmic reticulum] + nonadecanoylcarnitine [cytosol] -> L-carnitine [cytosol] + nonadecanoylcarnitine [endoplasmic reticulum]
   Genes: SLC22A5

126. HMR_2839
   eicosenoylcarnitine(9) [endoplasmic reticulum] + L-carnitine [cytosol] -> eicosenoylcarnitine(9) [cytosol] + L-carnitine [endoplasmic reticulum]
   Genes: SLC22A5

127. (reversible) (HMR_2839_REV)
   eicosenoylcarnitine(9) [cytosol] + L-carnitine [endoplasmic reticulum] -> eicosenoylcarnitine(9) [endoplasmic reticulum] + L-carnitine [cytosol]
   Genes: SLC22A5

128. (reversible) (No1) (HMR_2840_REVNo1)
   CoA [endoplasmic reticulum] + eicosenoylcarnitine(9) [endoplasmic reticulum] + 7.215e-06 prot_P43155 [extracellular] -> (11Z)-eicosenoyl-CoA [endoplasmic reticulum] + L-carnitine [endoplasmic reticulum]
   Genes: CRAT

129. (No1) (HMR_2840No1)
   (11Z)-eicosenoyl-CoA [endoplasmic reticulum] + L-carnitine [endoplasmic reticulum] + 7.215e-06 prot_P43155 [extracellular] -> CoA [endoplasmic reticulum] + eicosenoylcarnitine(9) [endoplasmic reticulum]
   Genes: CRAT

130. (reversible) (HMR_2841_REV)
   eicosenoylcarnitine(11) [cytosol] + L-carnitine [endoplasmic reticulum] -> eicosenoylcarnitine(11) [endoplasmic reticulum] + L-carnitine [cytosol]
   Genes: SLC22A5

131. HMR_2841
   eicosenoylcarnitine(11) [endoplasmic reticulum] + L-carnitine [cytosol] -> eicosenoylcarnitine(11) [cytosol] + L-carnitine [endoplasmic reticulum]
   Genes: SLC22A5

132. (reversible) (HMR_2843_REV)
   eicosenoylcarnitine(7) [cytosol] + L-carnitine [endoplasmic reticulum] -> eicosenoylcarnitine(7) [endoplasmic reticulum] + L-carnitine [cytosol]
   Genes: SLC22A5

133. HMR_2843
   eicosenoylcarnitine(7) [endoplasmic reticulum] + L-carnitine [cytosol] -> eicosenoylcarnitine(7) [cytosol] + L-carnitine [endoplasmic reticulum]
   Genes: SLC22A5

134. (reversible) (HMR_2849_REV)
   heneicosanoylcarnitine [cytosol] + L-carnitine [endoplasmic reticulum] -> heneicosanoylcarnitine [endoplasmic reticulum] + L-carnitine [cytosol]
   Genes: SLC22A5

135. HMR_2849
   heneicosanoylcarnitine [endoplasmic reticulum] + L-carnitine [cytosol] -> heneicosanoylcarnitine [cytosol] + L-carnitine [endoplasmic reticulum]
   Genes: SLC22A5

136. (reversible) (HMR_2851_REV)
   docosanoylcarnitine [cytosol] + L-carnitine [endoplasmic reticulum] -> docosanoylcarnitine [endoplasmic reticulum] + L-carnitine [cytosol]
   Genes: SLC22A5

137. HMR 2851 (HMR_2851)
   docosanoylcarnitine [endoplasmic reticulum] + L-carnitine [cytosol] -> docosanoylcarnitine [cytosol] + L-carnitine [endoplasmic reticulum]
   Genes: SLC22A5

138. (reversible) (HMR_2853_REV)
   docosenoylcarnitine [cytosol] + L-carnitine [endoplasmic reticulum] -> docosenoylcarnitine [endoplasmic reticulum] + L-carnitine [cytosol]
   Genes: SLC22A5

139. HMR_2853
   docosenoylcarnitine [endoplasmic reticulum] + L-carnitine [cytosol] -> docosenoylcarnitine [cytosol] + L-carnitine [endoplasmic reticulum]
   Genes: SLC22A5

140. (reversible) (HMR_2855_REV)
   docosenoylcarnitine(11) [cytosol] + L-carnitine [endoplasmic reticulum] -> docosenoylcarnitine(11) [endoplasmic reticulum] + L-carnitine [cytosol]
   Genes: SLC22A5

141. HMR_2855
   docosenoylcarnitine(11) [endoplasmic reticulum] + L-carnitine [cytosol] -> docosenoylcarnitine(11) [cytosol] + L-carnitine [endoplasmic reticulum]
   Genes: SLC22A5

142. (reversible) (HMR_2857_REV)
   L-carnitine [endoplasmic reticulum] + octadecatrienoylcarnitine [cytosol] -> L-carnitine [cytosol] + octadecatrienoylcarnitine [endoplasmic reticulum]
   Genes: SLC22A5

143. HMR 2857 (HMR_2857)
   L-carnitine [cytosol] + octadecatrienoylcarnitine [endoplasmic reticulum] -> L-carnitine [endoplasmic reticulum] + octadecatrienoylcarnitine [cytosol]
   Genes: SLC22A5

144. (reversible) (HMR_2869_REV)
   docosahexaenoylcarnitine [cytosol] + L-carnitine [endoplasmic reticulum] -> docosahexaenoylcarnitine [endoplasmic reticulum] + L-carnitine [cytosol]
   Genes: SLC22A5

145. HMR_2869
   docosahexaenoylcarnitine [endoplasmic reticulum] + L-carnitine [cytosol] -> docosahexaenoylcarnitine [cytosol] + L-carnitine [endoplasmic reticulum]
   Genes: SLC22A5

146. (reversible) (HMR_2880_REV)
   L-carnitine [endoplasmic reticulum] + linoleic-carnitine [cytosol] -> L-carnitine [cytosol] + linoleic-carnitine [endoplasmic reticulum]
   Genes: SLC22A5

147. HMR_2880
   L-carnitine [cytosol] + linoleic-carnitine [endoplasmic reticulum] -> L-carnitine [endoplasmic reticulum] + linoleic-carnitine [cytosol]
   Genes: SLC22A5

148. (reversible) (HMR_2884_REV)
   gamma-linolenoylcarnitine [cytosol] + L-carnitine [endoplasmic reticulum] -> gamma-linolenoylcarnitine [endoplasmic reticulum] + L-carnitine [cytosol]
   Genes: SLC22A5

149. HMR 2884 (HMR_2884)
   gamma-linolenoylcarnitine [endoplasmic reticulum] + L-carnitine [cytosol] -> gamma-linolenoylcarnitine [cytosol] + L-carnitine [endoplasmic reticulum]
   Genes: SLC22A5

150. (reversible) (HMR_2888_REV)
   eicosatrienoylcarnitine [cytosol] + L-carnitine [endoplasmic reticulum] -> eicosatrienoylcarnitine [endoplasmic reticulum] + L-carnitine [cytosol]
   Genes: SLC22A5

151. HMR 2888 (HMR_2888)
   eicosatrienoylcarnitine [endoplasmic reticulum] + L-carnitine [cytosol] -> eicosatrienoylcarnitine [cytosol] + L-carnitine [endoplasmic reticulum]
   Genes: SLC22A5

152. (reversible) (HMR_2892_REV)
   arachidonyl-carnitine [cytosol] + L-carnitine [endoplasmic reticulum] -> arachidonyl-carnitine [endoplasmic reticulum] + L-carnitine [cytosol]
   Genes: SLC22A5

153. HMR_2892
   arachidonyl-carnitine [endoplasmic reticulum] + L-carnitine [cytosol] -> arachidonyl-carnitine [cytosol] + L-carnitine [endoplasmic reticulum]
   Genes: SLC22A5

154. (reversible) (HMR_2896_REV)
   L-carnitine [endoplasmic reticulum] + ocosatetraenoylcarnitine [cytosol] -> L-carnitine [cytosol] + ocosatetraenoylcarnitine [endoplasmic reticulum]
   Genes: SLC22A5

155. HMR_2896
   L-carnitine [cytosol] + ocosatetraenoylcarnitine [endoplasmic reticulum] -> L-carnitine [endoplasmic reticulum] + ocosatetraenoylcarnitine [cytosol]
   Genes: SLC22A5

156. (reversible) (HMR_2900_REV)
   eicosadienoylcarnitine [cytosol] + L-carnitine [endoplasmic reticulum] -> eicosadienoylcarnitine [endoplasmic reticulum] + L-carnitine [cytosol]
   Genes: SLC22A5

157. HMR_2900
   eicosadienoylcarnitine [endoplasmic reticulum] + L-carnitine [cytosol] -> eicosadienoylcarnitine [cytosol] + L-carnitine [endoplasmic reticulum]
   Genes: SLC22A5

158. (reversible) (HMR_2907_REV)
   L-carnitine [endoplasmic reticulum] + tricosanoylcarnitine [cytosol] -> L-carnitine [cytosol] + tricosanoylcarnitine [endoplasmic reticulum]
   Genes: SLC22A5

159. HMR_2907
   L-carnitine [cytosol] + tricosanoylcarnitine [endoplasmic reticulum] -> L-carnitine [endoplasmic reticulum] + tricosanoylcarnitine [cytosol]
   Genes: SLC22A5

160. (reversible) (HMR_2910_REV)
   L-carnitine [endoplasmic reticulum] + tetracosanoylcarnitine [cytosol] -> L-carnitine [cytosol] + tetracosanoylcarnitine [endoplasmic reticulum]
   Genes: SLC22A5

161. HMR_2910
   L-carnitine [cytosol] + tetracosanoylcarnitine [endoplasmic reticulum] -> L-carnitine [endoplasmic reticulum] + tetracosanoylcarnitine [cytosol]
   Genes: SLC22A5

162. (reversible) (HMR_2916_REV)
   hexacosanoylcarnitine [cytosol] + L-carnitine [endoplasmic reticulum] -> hexacosanoylcarnitine [endoplasmic reticulum] + L-carnitine [cytosol]
   Genes: SLC22A5

163. HMR_2916
   hexacosanoylcarnitine [endoplasmic reticulum] + L-carnitine [cytosol] -> hexacosanoylcarnitine [cytosol] + L-carnitine [endoplasmic reticulum]
   Genes: SLC22A5

164. (arm) (arm_HMR_2915)
   CoA + hexacosanoylcarnitine -> pmet_HMR_2915  (cytosol)
   Genes: CPT1A or CPT1C or CPT1B

165. (No1) (HMR_2915No1)
   0.0057438 prot_P50416 [extracellular] + pmet_HMR_2915 [cytosol] -> hexacosanoyl-CoA [cytosol] + L-carnitine [cytosol]
   Genes: CPT1A

166. (reversible) (arm) (arm_HMR_2915_REV)
   hexacosanoyl-CoA + L-carnitine -> pmet_HMR_2915_REV  (cytosol)
   Genes: CPT1A or CPT1C or CPT1B

167. (reversible) (No1) (HMR_2915_REVNo1)
   0.0057438 prot_P50416 [extracellular] + pmet_HMR_2915_REV [cytosol] -> CoA [cytosol] + hexacosanoylcarnitine [cytosol]
   Genes: CPT1A

168. (reversible) (No2) (HMR_2915_REVNo2)
   0.0057438 prot_Q8TCG5 [extracellular] + pmet_HMR_2915_REV [cytosol] -> CoA [cytosol] + hexacosanoylcarnitine [cytosol]
   Genes: CPT1C

169. (reversible) (No3) (HMR_2915_REVNo3)
   0.0057438 prot_Q92523 [extracellular] + pmet_HMR_2915_REV [cytosol] -> CoA [cytosol] + hexacosanoylcarnitine [cytosol]
   Genes: CPT1B

170. HMR_2919
   hexacosenoylcarnitine [endoplasmic reticulum] + L-carnitine [cytosol] -> hexacosenoylcarnitine [cytosol] + L-carnitine [endoplasmic reticulum]
   Genes: SLC22A5

171. (reversible) (HMR_2919_REV)
   hexacosenoylcarnitine [cytosol] + L-carnitine [endoplasmic reticulum] -> hexacosenoylcarnitine [endoplasmic reticulum] + L-carnitine [cytosol]
   Genes: SLC22A5